Lactobacillus plantarum strain S11T3E (Tjmoutinho/Lactobacillus): Tryptophan metabolism
Organism: Lactiplantibacillus plantarum
4 reactions and 3 genes.
The model file names no subsystems; reactions are grouped by the subsystem or pathway that their identifiers have in BiGG, VMH, KEGG or MetaCyc, so a group may be only a fragment of its pathway.

- H2O + NADP + 5-(2'-Formylethyl)-4,6-dihydroxypicolinate <-> NADPH + 2 H+ + 5-(2'-Carboxyethyl)-4,6-dihydroxypicolinate in the cytosol. rxn03366 (EC 1.2.1.-), encoded by 1590_._480_._peg_._857.
- H2O + NAD + 5-(2'-Formylethyl)-4,6-dihydroxypicolinate <-> NADH + 2 H+ + 5-(2'-Carboxyethyl)-4,6-dihydroxypicolinate in the cytosol. rxn03365 (EC 1.2.1.-), encoded by 1590_._480_._peg_._857.
- NAD + CoA + H+ + 2-Oxoadipate <-> NADH + CO2 + Glutaryl-CoA in the cytosol. 2-oxoadipate dehydrogenase complex (EC 1.2.4.2, 1.8.1.4, 2.3.1.61), encoded by 1590_._480_._peg_._2827.
- H2O + Indole-3-acetamide -> NH3 + Indoleacetate in the cytosol. Indole-3-acetamide amidohydrolase (EC 3.5.1.4), encoded by 1590_._480_._peg_._2602.

Genes: 1590_._480_._peg_._857, 1590_._480_._peg_._2827, 1590_._480_._peg_._2602